Phospholipid Biosynthesis in an organism or community that the file does not name
Subsystem of NausubeliERTm6 (maureencarey/paradigm), a genome-scale metabolic model of an organism or community that the file does not name. It holds 10 reactions and 9 genes.
The model file names no subsystems; reactions are grouped by the subsystem or pathway that their identifiers have in BiGG, VMH, KEGG or MetaCyc, so a group may be only a fragment of its pathway.

1. Diacylglycerol cholinephosphotransferase  yeast specific (DAGCPT_SC)
   0.01 1 2 Diacylglycerol yeast specific + CDPcholine => CMP + H+ + 0.01 Phosphatidylcholine yeast specific  (cytosol)
   Genes: NESG_00209-t26_1-p1

2. Ethanolaminephosphotransferase  yeast specific (ETHAPT_SC)
   0.01 1 2 Diacylglycerol yeast specific + CDPethanolamine => CMP + H+ + 0.01 Phosphatidylethanolamine yeast specific  (cytosol)
   Genes: NESG_00209-t26_1-p1

3. CDP Diacylglycerol synthetase  yeast specific (DASYN_SC)
   CTP + H+ + 0.01 Phosphatidate yeast specific => 0.01 CDPdiacylglycerol yeast specific + Diphosphate  (cytosol)
   Genes: NESG_00470-t26_1-p1

4. Phosphatidylinositol synthase  yeast specific (PINOS_SC)
   0.01 CDPdiacylglycerol yeast specific + Myo-Inositol => CMP + H+ + 0.01 Phosphatidyl 1D myo inositol yeast specific  (cytosol)
   Genes: NESG_01063-t26_1-p1

5. 1 phosphatidylinositol 3 kinase  yeast specific (PIN3K_SC)
   ATP + 0.01 Phosphatidyl 1D myo inositol yeast specific => ADP + H+ + 0.01 Phosphatidyl 1D myo 3 inositol yeast specific  (cytosol)
   Genes: NESG_00336-t26_1-p1 or NESG_01857-t26_1-p1

6. Phosphatidylinositol 3 phosphate 5 kinase  yeast specfic (PI3P5K_SC)
   ATP + 0.01 Phosphatidyl 1D myo 3 inositol yeast specific => ADP + H+ + 0.01 1 Phosphatidyl D myo inositol 3 5 bisphosphate yeast specific  (cytosol)
   Genes: NESG_01808-t26_1-p1

7. 1 phosphatidylinositol 3 5 bisphosphate 5 phosphatase  yeast specific (PI35BP5P_SC)
   H2O + 0.01 1 Phosphatidyl D myo inositol 3 5 bisphosphate yeast specific => Phosphate + 0.01 Phosphatidyl 1D myo 3 inositol yeast specific  (cytosol)
   Genes: NESG_02168-t26_1-p1

8. Phosphatidylinositol 4 kinase  yeast specific (PIN4K_SC)
   ATP + 0.01 Phosphatidyl 1D myo inositol yeast specific => ADP + H+ + 0.01 Phosphatidyl 1D myo 4 inositol yeast specific  (cytosol)
   Genes: NESG_01314-t26_1-p1 or NESG_02441-t26_1-p1

9. Phosphatidylinositol 4 phosphate 5 kinase  yeast specfic (PI4P5K_SC)
   ATP + 0.01 Phosphatidyl 1D myo 4 inositol yeast specific => ADP + H+ + 0.01 1 Phosphatidyl D myo inositol 4 5 bisphosphate yeast specific  (cytosol)
   Genes: NESG_01808-t26_1-p1

10. 1 phosphatidylinositol 4 5 bisphosphate 5 phosphatase  yeast specific (PI45BP5P_SC)
   H2O + 0.01 1 Phosphatidyl D myo inositol 4 5 bisphosphate yeast specific => Phosphate + 0.01 Phosphatidyl 1D myo 4 inositol yeast specific  (cytosol)
   Genes: NESG_02168-t26_1-p1

Genes: NESG_02168-t26_1-p1, NESG_00336-t26_1-p1, NESG_01857-t26_1-p1, NESG_00209-t26_1-p1, NESG_01808-t26_1-p1, NESG_01063-t26_1-p1, NESG_00470-t26_1-p1, NESG_01314-t26_1-p1, NESG_02441-t26_1-p1